Fatty acid biosynthesis in Salmonella enterica subsp enterica serovar Pomona str ATCC 10729
Subsystem of AGORA2 Salmonella enterica subsp enterica serovar Pomona str ATCC 10729, a genome-scale metabolic model of Salmonella enterica subsp enterica serovar Pomona str ATCC 10729, version 2.01. It holds 3 reactions and 2 genes.

- 3-Hydroxy-OPC4-CoA + NAD+ <-> 3-Oxo-OPC4-CoA + H+ + NADH in the cytosol. 3-Hydroxy-OPC4-CoA :NAD+ Oxidoreductase, encoded by SEEPO729_RS06850 or SEEPO729_RS22085.
- 3-Hydroxy-OPC6-CoA + NAD+ <-> 3-Oxo-OPC6-CoA + H+ + NADH in the cytosol. 3-Hydroxy-OPC6-CoA:NAD+ Oxidoreductase, encoded by SEEPO729_RS22085 or SEEPO729_RS06850.
- 3-Hydroxy-OPC8-CoA + NAD+ <-> 3-Oxo-OPC8-CoA + H+ + NADH in the cytosol. 3-Hydroxy-OPC8-CoA:NAD+ Oxidoreductase, encoded by SEEPO729_RS06850 or SEEPO729_RS22085.